Reactions with no subsystem in an organism or community that the file does not name (part 289 of 453)
Subsystem of ATLASmodel_new (apachecolab/GEM-Generation-Pipeline), a genome-scale metabolic model of an organism or community that the file does not name. It holds 133845 reactions.

82185. R83190
   Uridine + 3'-Phosphoadenylylselenate <=> UMP + Adenylylselenate

82186. R83191
   Uridine + 3'-CMP <=> UMP + Cytidine

82187. R83192
   Uridine + Phosphatidylinositol-3,4,5-trisphosphate <=> UMP + 1-Phosphatidyl-D-myo-inositol 4,5-bisphosphate

82188. R83193
   Uridine + Phosphatidylinositol-3,4,5-trisphosphate <=> UMP + 1-Phosphatidyl-1D-myo-inositol 3,5-bisphosphate

82189. R83194
   Uridine + Guanosine 3'-phosphate <=> UMP + Guanosine

82190. R83195
   Uridine + Adenosyl cobinamide phosphate <=> UMP + Adenosyl cobinamide

82191. R83196
   Uridine + Clindamycin phosphate <=> UMP + Clindamycin

82192. R83198
   Uridine + N1-Amidinostreptamine 6-phosphate <=> UMP + 1D-1-Guanidino-3-amino-1,3-dideoxy-scyllo-inositol

82193. R83199
   Uridine + D-glycero-beta-D-manno-Heptose 1,7-bisphosphate <=> UMP + D-glycero-beta-D-manno-Heptose 7-phosphate

82194. R83200
   Uridine + 1-Phosphatidyl-1D-myo-inositol 3,5-bisphosphate <=> UMP + 1-Phosphatidyl-1D-myo-inositol 3-phosphate

82195. R83201
   Uridine + L-Threonine O-3-phosphate <=> UMP + L-Threonine

82196. R83202
   Uridine + Nicotinic acid adenine dinucleotide phosphate <=> UMP + Deamino-NAD+

82197. R113698
   UDP + Ferric gluconate <=> UMP + 2 D-Gluconic acid + 6-Phospho-D-gluconate

82198. R113699
   UDP + Double-stranded DNA <=> DNA + UMP + 5'-Phospho-DNA

82199. R113700
   UDP + Calcium gluconate <=> UMP + D-Gluconic acid + 6-Phospho-D-gluconate

82200. R113701
   UDP + Copper gluconate <=> UMP + D-Gluconic acid + 6-Phospho-D-gluconate

82201. R128005
   H2O + Uridylyl-[protein-PII] <=> UMP + Protein tyrosine

82202. R128064
   H2O + 5'-Butyrylphosphouridine <=> UMP + Butanoic acid

82203. R130538
   H2O + CMP <=> Ammonia + UMP

82204. R130650
   H2O + UDP-L-arabinofuranose <=> UMP + alpha-D-Ribose 1-phosphate

82205. R130698
   H2O + UDP-N-acetyl-alpha-D-glucosamine|UDP-N-acetyl-D-glucosamine|UDP-N-acetylglucosamine| <=> UMP + N-Acetyl-D-glucosamine 1-phosphate

82206. R130701
   H2O + UDP-glucuronate <=> UMP + 1-Phospho-alpha-D-galacturonate

82207. R130718
   H2O + UDP-D-xylose <=> UMP + alpha-D-Xylose 1-phosphate

82208. R130766
   H2O + UDP-L-rhamnose <=> UMP + L-Fucose 1-phosphate

82209. R130776
   H2O + UDP-glucosamine <=> UMP + D-Galactosamine 1-phosphate

82210. R79087
   Ethanolamine + D-Galactosamine 1-phosphate <=> D-Glucosamine + Ethanolamine phosphate

82211. R79426
   N-Acylsphingosine + D-Galactosamine 1-phosphate <=> D-Glucosamine + Ceramide 1-phosphate

82212. R79304
   N-Acylsphingosine + 2,3-Bisphospho-D-glycerate <=> 2-Phospho-D-glycerate + Ceramide 1-phosphate

82213. R79310
   N-Acylsphingosine + 1D-myo-Inositol 1,3,4,5,6-pentakisphosphate <=> Ceramide 1-phosphate + 1D-myo-Inositol 3,4,5,6-tetrakisphosphate

82214. R79314
   N-Acylsphingosine + dCMP <=> Deoxycytidine + Ceramide 1-phosphate

82215. R79315
   N-Acylsphingosine + Nicotinamide D-ribonucleotide <=> Ceramide 1-phosphate + Nicotinamide-beta-riboside

82216. R79324
   N-Acylsphingosine + Phytic acid <=> 1D-myo-Inositol 1,3,4,5,6-pentakisphosphate + Ceramide 1-phosphate

82217. R80874
   Adenosine + 1D-myo-Inositol 1,3,4,5,6-pentakisphosphate <=> AMP + 1D-myo-Inositol 1,3,4,6-tetrakisphosphate

82218. R80930
   Adenosine + 1D-myo-Inositol 1,3,4,6-tetrakisphosphate <=> AMP + 1D-myo-Inositol 1,3,4-trisphosphate

82219. R80886
   Adenosine + 1D-myo-Inositol 1,3,4-trisphosphate <=> AMP + D-myo-Inositol 3,4-bisphosphate

82220. R81072
   Thymidine + 1D-myo-Inositol 1,3,4-trisphosphate <=> dTMP + D-myo-Inositol 3,4-bisphosphate

82221. R81492
   dCMP + 1D-myo-Inositol 1,3,4-trisphosphate <=> dCDP + D-myo-Inositol 3,4-bisphosphate

82222. R81710
   L-Sorbose + 1D-myo-Inositol 1,3,4-trisphosphate <=> D-myo-Inositol 3,4-bisphosphate + Fructose 1-phosphate(pyranose)

82223. R81921
   Pyridoxal + 1D-myo-Inositol 1,3,4-trisphosphate <=> Pyridoxal phosphate + D-myo-Inositol 3,4-bisphosphate

82224. R81835
   Pyridoxal + 5''-Phosphoribostamycin <=> Pyridoxal phosphate + Ribostamycin

82225. R80972
   Thymidine + 5''-Phosphoribostamycin <=> dTMP + Ribostamycin

82226. R81290
   dCMP + Ribostamycin <=> Deoxycytidine + 5''-Phosphoribostamycin

82227. R81395
   dCMP + 5''-Phosphoribostamycin <=> dCDP + Ribostamycin

82228. R81624
   L-Sorbose + 5''-Phosphoribostamycin <=> Ribostamycin + Fructose 1-phosphate(pyranose)

82229. R82319
   D-Gluconic acid + 5''-Phosphoribostamycin <=> 6-Phospho-D-gluconate + Ribostamycin

82230. R82612
   L-Homoserine + 5''-Phosphoribostamycin <=> O-Phospho-L-homoserine + Ribostamycin

82231. R82811
   N-Acetylneuraminate + 5''-Phosphoribostamycin <=> Ribostamycin + N-Acetylneuraminate 9-phosphate

82232. R83224
   D-Ribulose + 5''-Phosphoribostamycin <=> Ribostamycin + L-Xylulose 1-phosphate

82233. R83453
   Pyridoxine + 5''-Phosphoribostamycin <=> Pyridoxine phosphate + Ribostamycin

82234. R83889
   Sphingosine + 5''-Phosphoribostamycin <=> Ribostamycin + Sphingosine 1-phosphate

82235. R84236
   D-Glucosamine + 5''-Phosphoribostamycin <=> D-Glucosamine 6-phosphate + Ribostamycin

82236. R84430
   Deoxyguanosine + 5''-Phosphoribostamycin <=> dGMP + Ribostamycin

82237. R84634
   Phosphatidylglycerol + 5''-Phosphoribostamycin <=> Ribostamycin + Phosphatidylglycerophosphate

82238. R84938
   all-trans-Undecaprenyl phosphate + 5''-Phosphoribostamycin <=> Ribostamycin + di-trans,poly-cis-Undecaprenyl diphosphate

82239. R85284
   5'-Phosphooligonucleotide + Ribostamycin <=> 5'-Phospho-DNA + 5''-Phosphoribostamycin

82240. R85542
   D-Fructose 1,6-bisphosphate + Ribostamycin <=> D-Fructose 1-phosphate + 5''-Phosphoribostamycin

82241. R85796
   dAMP + Ribostamycin <=> Deoxyadenosine + 5''-Phosphoribostamycin

82242. R85901
   dAMP + 5''-Phosphoribostamycin <=> dADP + Ribostamycin

82243. R86157
   dGDP + 5''-Phosphoribostamycin <=> dGTP + Ribostamycin

82244. R86444
   dGMP + 5''-Phosphoribostamycin <=> dGDP + Ribostamycin

82245. R86697
   dTDP + 5''-Phosphoribostamycin <=> dTTP + Ribostamycin

82246. R86982
   dTMP + 5''-Phosphoribostamycin <=> dTDP + Ribostamycin

82247. R87271
   dUMP + Ribostamycin <=> Deoxyuridine + 5''-Phosphoribostamycin

82248. R87376
   dUMP + 5''-Phosphoribostamycin <=> dUDP + Ribostamycin

82249. R84479
   Deoxyguanosine + dUDP <=> dGDP + Deoxyuridine

82250. R81217
   dCMP + dGMP <=> dGDP + Deoxycytidine

82251. R81419
   dCMP + dGDP <=> Deoxyguanosine + dCTP

82252. R80997
   Thymidine + dGMP <=> Deoxyguanosine + dTMP

82253. R81225
   dCMP + Deoxyguanosine <=> dGMP + Deoxycytidine

82254. R81420
   dCMP + dGMP <=> Deoxyguanosine + dCDP

82255. R81646
   L-Sorbose + dGMP <=> Deoxyguanosine + Fructose 1-phosphate(pyranose)

82256. R81857
   Pyridoxal + dGMP <=> Pyridoxal phosphate + Deoxyguanosine

82257. R81836
   Pyridoxal + 4-O-Phosphohygromycin B <=> Pyridoxal phosphate + Destomysin

82258. R80090
   D-Ribulose 5-phosphate + Destomysin <=> 7''-O-Phosphohygromycin + Ribulose

82259. R81103
   Thymidine + 7''-O-Phosphohygromycin <=> dTMP + Destomysin

82260. R80847
   Adenosine + 4-O-Phosphohygromycin B <=> AMP + Destomysin

82261. R80973
   Thymidine + 4-O-Phosphohygromycin B <=> dTMP + Destomysin

82262. R81292
   dCMP + Destomysin <=> Deoxycytidine + 7''-O-Phosphohygromycin

82263. R81525
   dCMP + 7''-O-Phosphohygromycin <=> dCDP + Destomysin

82264. R81396
   dCMP + 4-O-Phosphohygromycin B <=> dCDP + Destomysin

82265. R81625
   L-Sorbose + 4-O-Phosphohygromycin B <=> Destomysin + Fructose 1-phosphate(pyranose)

82266. R81741
   L-Sorbose + 7''-O-Phosphohygromycin <=> Destomysin + Fructose 1-phosphate(pyranose)

82267. R81952
   Pyridoxal + 7''-O-Phosphohygromycin <=> Pyridoxal phosphate + Destomysin

82268. R82213
   Riboflavin + 4-O-Phosphohygromycin B <=> FMN + Destomysin

82269. R82320
   D-Gluconic acid + 4-O-Phosphohygromycin B <=> 6-Phospho-D-gluconate + Destomysin

82270. R82421
   D-Gluconic acid + 7''-O-Phosphohygromycin <=> 6-Phospho-D-gluconate + Destomysin

82271. R82503
   D-Glycerate + 4-O-Phosphohygromycin B <=> 3-Phospho-D-glycerate + Destomysin

82272. R82613
   L-Homoserine + 4-O-Phosphohygromycin B <=> O-Phospho-L-homoserine + Destomysin

82273. R82713
   L-Homoserine + 7''-O-Phosphohygromycin <=> O-Phospho-L-homoserine + Destomysin

82274. R82812
   N-Acetylneuraminate + 4-O-Phosphohygromycin B <=> Destomysin + N-Acetylneuraminate 9-phosphate

82275. R82912
   N-Acetylneuraminate + 7''-O-Phosphohygromycin <=> Destomysin + N-Acetylneuraminate 9-phosphate

82276. R83225
   D-Ribulose + 4-O-Phosphohygromycin B <=> Destomysin + L-Xylulose 1-phosphate

82277. R83341
   D-Ribulose + 7''-O-Phosphohygromycin <=> Destomysin + L-Xylulose 1-phosphate

82278. R83470
   Pyridoxine + 4-O-Phosphohygromycin B <=> Pyridoxine phosphate + Destomysin

82279. R83649
   Pyridoxine + 7''-O-Phosphohygromycin <=> Pyridoxine phosphate + Destomysin

82280. R83906
   Sphingosine + 4-O-Phosphohygromycin B <=> Destomysin + Sphingosine 1-phosphate

82281. R84065
   Sphingosine + 7''-O-Phosphohygromycin <=> Destomysin + Sphingosine 1-phosphate

82282. R84237
   D-Glucosamine + 4-O-Phosphohygromycin B <=> D-Glucosamine 6-phosphate + Destomysin

82283. R84336
   D-Glucosamine + 7''-O-Phosphohygromycin <=> D-Glucosamine 6-phosphate + Destomysin

82284. R84431
   Deoxyguanosine + 4-O-Phosphohygromycin B <=> dGMP + Destomysin

82285. R84538
   Deoxyguanosine + 7''-O-Phosphohygromycin <=> dGMP + Destomysin

82286. R84635
   Phosphatidylglycerol + 4-O-Phosphohygromycin B <=> Destomysin + Phosphatidylglycerophosphate

82287. R84736
   Phosphatidylglycerol + 7''-O-Phosphohygromycin <=> Destomysin + Phosphatidylglycerophosphate

82288. R84944
   all-trans-Undecaprenyl phosphate + 4-O-Phosphohygromycin B <=> Destomysin + di-trans,poly-cis-Undecaprenyl diphosphate

82289. R85082
   all-trans-Undecaprenyl phosphate + 7''-O-Phosphohygromycin <=> Destomysin + di-trans,poly-cis-Undecaprenyl diphosphate

82290. R85286
   5'-Phosphooligonucleotide + Destomysin <=> 5'-Phospho-DNA + 7''-O-Phosphohygromycin

82291. R82220
   Riboflavin + 5'-Phosphooligonucleotide <=> FMN + 5'-Phospho-DNA

82292. R82335
   D-Gluconic acid + 5'-Phosphooligonucleotide <=> 6-Phospho-D-gluconate + 5'-Phospho-DNA

82293. R82510
   D-Glycerate + 5'-Phosphooligonucleotide <=> 3-Phospho-D-glycerate + 5'-Phospho-DNA

82294. R82628
   L-Homoserine + 5'-Phosphooligonucleotide <=> O-Phospho-L-homoserine + 5'-Phospho-DNA

82295. R82827
   N-Acetylneuraminate + 5'-Phosphooligonucleotide <=> 5'-Phospho-DNA + N-Acetylneuraminate 9-phosphate

82296. R83241
   D-Ribulose + 5'-Phosphooligonucleotide <=> 5'-Phospho-DNA + L-Xylulose 1-phosphate

82297. R83324
   D-Ribulose + 5'-Phospho-DNA <=> DNA + L-Xylulose 1-phosphate

82298. R82117
   Isomaltose + Glucosylated DNA <=> DNA + Isomaltotriose

82299. R82070
   Isomaltose + Jujuboside A <=> Isomaltotriose + Jujuboside B

82300. R83463
   Pyridoxine + Jujuboside A <=> 5'-O-beta-D-Glucosylpyridoxine + Jujuboside B

82301. R83814
   Amylopectin + Jujuboside B <=> Glycogen + Jujuboside A

82302. R83899
   Sphingosine + Jujuboside A <=> Psychosine + Jujuboside B

82303. R84941
   all-trans-Undecaprenyl phosphate + Jujuboside A <=> beta-D-Glucosyl-1-phosphoundecaprenol + Jujuboside B

82304. R87611
   Zeatin + Jujuboside A <=> O-beta-D-Glucosylzeatin + Jujuboside B

82305. R88466
   Mannitol + Jujuboside A <=> Melibiitol + Jujuboside B

82306. R89290
   Polysaccharide + Jujuboside B <=> Cellobiose + Jujuboside A

82307. R90773
   Raffinose + Jujuboside A <=> Stachyose + Jujuboside B

82308. R83988
   Sphingosine + Stachyose <=> Raffinose + Psychosine

82309. R83901
   Sphingosine + 13-Sophorosyloxydocosanoic acid <=> Psychosine + 13-beta-D-Glucosyloxydocosanoate

82310. R83902
   Sphingosine + Kojibiose <=> Galactose + Psychosine

82311. R80056
   D-Ribulose 5-phosphate + Galactose <=> Aldohexose 6-phosphate + Ribulose

82312. R81099
   Thymidine + Aldohexose 6-phosphate <=> dTMP + Galactose

82313. R81263
   dCMP + Galactose <=> Deoxycytidine + Aldohexose 6-phosphate

82314. R81521
   dCMP + Aldohexose 6-phosphate <=> dCDP + Galactose

82315. R81737
   L-Sorbose + Aldohexose 6-phosphate <=> Galactose + Fructose 1-phosphate(pyranose)

82316. R81948
   Pyridoxal + Aldohexose 6-phosphate <=> Pyridoxal phosphate + Galactose

82317. R82073
   Isomaltose + Kojibiose <=> Galactose + Isomaltotriose

82318. R82417
   D-Gluconic acid + Aldohexose 6-phosphate <=> 6-Phospho-D-gluconate + Galactose

82319. R82709
   L-Homoserine + Aldohexose 6-phosphate <=> O-Phospho-L-homoserine + Galactose

82320. R82908
   N-Acetylneuraminate + Aldohexose 6-phosphate <=> Galactose + N-Acetylneuraminate 9-phosphate

82321. R83337
   D-Ribulose + Aldohexose 6-phosphate <=> Galactose + L-Xylulose 1-phosphate

82322. R83466
   Pyridoxine + Kojibiose <=> Galactose + 5'-O-beta-D-Glucosylpyridoxine

82323. R83644
   Pyridoxine + Aldohexose 6-phosphate <=> Pyridoxine phosphate + Galactose

82324. R84060
   Sphingosine + Aldohexose 6-phosphate <=> Galactose + Sphingosine 1-phosphate

82325. R84332
   D-Glucosamine + Aldohexose 6-phosphate <=> D-Glucosamine 6-phosphate + Galactose

82326. R84534
   Deoxyguanosine + Aldohexose 6-phosphate <=> dGMP + Galactose

82327. R84732
   Phosphatidylglycerol + Aldohexose 6-phosphate <=> Galactose + Phosphatidylglycerophosphate

82328. R85078
   all-trans-Undecaprenyl phosphate + Aldohexose 6-phosphate <=> Galactose + di-trans,poly-cis-Undecaprenyl diphosphate

82329. R85259
   5'-Phosphooligonucleotide + Galactose <=> 5'-Phospho-DNA + Aldohexose 6-phosphate

82330. R83509
   Pyridoxine + 5'-Phosphooligonucleotide <=> Pyridoxine phosphate + 5'-Phospho-DNA

82331. R83621
   Pyridoxine + 5'-Phospho-DNA <=> DNA + Pyridoxine phosphate

82332. R83602
   Pyridoxine + Glucosylated DNA <=> DNA + 5'-O-beta-D-Glucosylpyridoxine

82333. R83465
   Pyridoxine + 13-Sophorosyloxydocosanoic acid <=> 5'-O-beta-D-Glucosylpyridoxine + 13-beta-D-Glucosyloxydocosanoate

82334. R83475
   Pyridoxine + beta-D-Galactosyl-(1->4)-L-rhamnose <=> L-Rhamnose + 5'-O-beta-D-Glucosylpyridoxine

82335. R83477
   Pyridoxine + D-Man-alpha-(1->3)-D-Glc-beta-(1->4)-D-Glc-alpha-1-diphospho-ditrans,octacis-undecaprenol <=> 5'-O-beta-D-Glucosylpyridoxine + D-Glc-beta-(1->4)-Glc-alpha-1-diphospho-ditrans,octacis-undecaprenol

82336. R82080
   Isomaltose + D-Man-alpha-(1->3)-D-Glc-beta-(1->4)-D-Glc-alpha-1-diphospho-ditrans,octacis-undecaprenol <=> Isomaltotriose + D-Glc-beta-(1->4)-Glc-alpha-1-diphospho-ditrans,octacis-undecaprenol

82337. R83479
   Pyridoxine + D-Glc-beta-(1->4)-Glc-alpha-1-diphospho-ditrans,octacis-undecaprenol <=> 5'-O-beta-D-Glucosylpyridoxine + alpha-D-Galactosyl-diphosphoundecaprenol

82338. R83478
   Pyridoxine + 2-O-[2-O-(alpha-D-Mannopyranosyl)-alpha-D-glucopyranosyl]-3-phospho-D-glycerate <=> 5'-O-beta-D-Glucosylpyridoxine + 2-(alpha-D-Mannosyl)-3-phosphoglycerate

82339. R83483
   Pyridoxine + Convalloside <=> 5'-O-beta-D-Glucosylpyridoxine + Convallatoxin

82340. R83488
   Pyridoxine + 2'-Deamino-2'-hydroxyparomamine <=> 2-Deoxystreptamine + 5'-O-beta-D-Glucosylpyridoxine

82341. R75826
   N-Acetyl-D-glucosamine + 2-Deoxystreptamine phospahte <=> N-Acetyl-D-glucosamine 6-phosphate + 2-Deoxystreptamine

82342. R75835
   N-Acetyl-D-glucosamine + 2-Deoxystreptamine 4-phosphate <=> N-Acetyl-D-glucosamine 6-phosphate + 2-Deoxystreptamine

82343. R76279
   GMP + 2-Deoxystreptamine phospahte <=> GDP + 2-Deoxystreptamine

82344. R76288
   GMP + 2-Deoxystreptamine 4-phosphate <=> GDP + 2-Deoxystreptamine

82345. R76519
   Glycolate + 2-Deoxystreptamine phospahte <=> 2-Phosphoglycolate + 2-Deoxystreptamine

82346. R76528
   Glycolate + 2-Deoxystreptamine 4-phosphate <=> 2-Phosphoglycolate + 2-Deoxystreptamine

82347. R76879
   Diacylglycerol + 2-Deoxystreptamine phospahte <=> Phosphatidate + 2-Deoxystreptamine

82348. R76892
   Diacylglycerol + 2-Deoxystreptamine 4-phosphate <=> Phosphatidate + 2-Deoxystreptamine

82349. R77190
   Hydroxypyruvate + 2-Deoxystreptamine phospahte <=> 2-Deoxystreptamine + 3-Phosphonooxypyruvate

82350. R77199
   Hydroxypyruvate + 2-Deoxystreptamine 4-phosphate <=> 2-Deoxystreptamine + 3-Phosphonooxypyruvate

82351. R77634
   5'-Phosphomononucleotide + 2-Deoxystreptamine phospahte <=> NDP + 2-Deoxystreptamine

82352. R77643
   5'-Phosphomononucleotide + 2-Deoxystreptamine 4-phosphate <=> NDP + 2-Deoxystreptamine

82353. R78465
   Cellobiose + 2'-Deamino-2'-hydroxyparomamine <=> Galactomannan + 2-Deoxystreptamine

82354. R78466
   Cellobiose + 2'-Deamino-2'-hydroxyparomamine <=> Panose + 2-Deoxystreptamine

82355. R78685
   Cellobiose + 2-Deoxystreptamine phospahte <=> 2-Deoxystreptamine + Maltose 6'-phosphate

82356. R78702
   Cellobiose + 2-Deoxystreptamine 4-phosphate <=> 2-Deoxystreptamine + Maltose 6'-phosphate

82357. R79091
   Ethanolamine + 2-Deoxystreptamine phospahte <=> Ethanolamine phosphate + 2-Deoxystreptamine

82358. R79103
   Ethanolamine + 2-Deoxystreptamine 4-phosphate <=> Ethanolamine phosphate + 2-Deoxystreptamine

82359. R79429
   N-Acylsphingosine + 2-Deoxystreptamine phospahte <=> 2-Deoxystreptamine + Ceramide 1-phosphate

82360. R79442
   N-Acylsphingosine + 2-Deoxystreptamine 4-phosphate <=> 2-Deoxystreptamine + Ceramide 1-phosphate

82361. R80921
   Adenosine + 2-Deoxystreptamine phospahte <=> AMP + 2-Deoxystreptamine

82362. R80924
   Adenosine + 2-Deoxystreptamine 4-phosphate <=> AMP + 2-Deoxystreptamine

82363. R81122
   Thymidine + 2-Deoxystreptamine phospahte <=> dTMP + 2-Deoxystreptamine

82364. R81131
   Thymidine + 2-Deoxystreptamine 4-phosphate <=> dTMP + 2-Deoxystreptamine

82365. R81544
   dCMP + 2-Deoxystreptamine phospahte <=> dCDP + 2-Deoxystreptamine

82366. R81553
   dCMP + 2-Deoxystreptamine 4-phosphate <=> dCDP + 2-Deoxystreptamine

82367. R81759
   L-Sorbose + 2-Deoxystreptamine phospahte <=> 2-Deoxystreptamine + Fructose 1-phosphate(pyranose)

82368. R81768
   L-Sorbose + 2-Deoxystreptamine 4-phosphate <=> 2-Deoxystreptamine + Fructose 1-phosphate(pyranose)

82369. R81970
   Pyridoxal + 2-Deoxystreptamine phospahte <=> Pyridoxal phosphate + 2-Deoxystreptamine

82370. R81837
   Pyridoxal + 4-O-Phospho-alpha-Kdo-(2->6)-lipid IVA <=> Pyridoxal phosphate + 3-Deoxy-D-manno-octulosonyl-lipid IV(A)

82371. R81839
   Pyridoxal + 1-O-(2-Acetamido-2-deoxy-alpha-D-glucopyranosyl)-1D-myo-inositol 3-phosphate <=> Pyridoxal phosphate + 1-O-[2-(Acetylamino)-2-deoxy-alpha-D-glucopyranosyl]-D-myo-Inositol

82372. R80850
   Adenosine + 1-O-(2-Acetamido-2-deoxy-alpha-D-glucopyranosyl)-1D-myo-inositol 3-phosphate <=> AMP + 1-O-[2-(Acetylamino)-2-deoxy-alpha-D-glucopyranosyl]-D-myo-Inositol

82373. R80976
   Thymidine + 1-O-(2-Acetamido-2-deoxy-alpha-D-glucopyranosyl)-1D-myo-inositol 3-phosphate <=> dTMP + 1-O-[2-(Acetylamino)-2-deoxy-alpha-D-glucopyranosyl]-D-myo-Inositol

82374. R81399
   dCMP + 1-O-(2-Acetamido-2-deoxy-alpha-D-glucopyranosyl)-1D-myo-inositol 3-phosphate <=> dCDP + 1-O-[2-(Acetylamino)-2-deoxy-alpha-D-glucopyranosyl]-D-myo-Inositol

82375. R81628
   L-Sorbose + 1-O-(2-Acetamido-2-deoxy-alpha-D-glucopyranosyl)-1D-myo-inositol 3-phosphate <=> Fructose 1-phosphate(pyranose) + 1-O-[2-(Acetylamino)-2-deoxy-alpha-D-glucopyranosyl]-D-myo-Inositol

82376. R82215
   Riboflavin + 1-O-(2-Acetamido-2-deoxy-alpha-D-glucopyranosyl)-1D-myo-inositol 3-phosphate <=> FMN + 1-O-[2-(Acetylamino)-2-deoxy-alpha-D-glucopyranosyl]-D-myo-Inositol

82377. R82323
   D-Gluconic acid + 1-O-(2-Acetamido-2-deoxy-alpha-D-glucopyranosyl)-1D-myo-inositol 3-phosphate <=> 6-Phospho-D-gluconate + 1-O-[2-(Acetylamino)-2-deoxy-alpha-D-glucopyranosyl]-D-myo-Inositol

82378. R82505
   D-Glycerate + 1-O-(2-Acetamido-2-deoxy-alpha-D-glucopyranosyl)-1D-myo-inositol 3-phosphate <=> 3-Phospho-D-glycerate + 1-O-[2-(Acetylamino)-2-deoxy-alpha-D-glucopyranosyl]-D-myo-Inositol

82379. R82616
   L-Homoserine + 1-O-(2-Acetamido-2-deoxy-alpha-D-glucopyranosyl)-1D-myo-inositol 3-phosphate <=> O-Phospho-L-homoserine + 1-O-[2-(Acetylamino)-2-deoxy-alpha-D-glucopyranosyl]-D-myo-Inositol

82380. R82815
   N-Acetylneuraminate + 1-O-(2-Acetamido-2-deoxy-alpha-D-glucopyranosyl)-1D-myo-inositol 3-phosphate <=> N-Acetylneuraminate 9-phosphate + 1-O-[2-(Acetylamino)-2-deoxy-alpha-D-glucopyranosyl]-D-myo-Inositol

82381. R83228
   D-Ribulose + 1-O-(2-Acetamido-2-deoxy-alpha-D-glucopyranosyl)-1D-myo-inositol 3-phosphate <=> L-Xylulose 1-phosphate + 1-O-[2-(Acetylamino)-2-deoxy-alpha-D-glucopyranosyl]-D-myo-Inositol

82382. R83476
   Pyridoxine + 1-O-(2-Acetamido-2-deoxy-alpha-D-glucopyranosyl)-1D-myo-inositol 3-phosphate <=> Pyridoxine phosphate + 1-O-[2-(Acetylamino)-2-deoxy-alpha-D-glucopyranosyl]-D-myo-Inositol

82383. R83912
   Sphingosine + 1-O-(2-Acetamido-2-deoxy-alpha-D-glucopyranosyl)-1D-myo-inositol 3-phosphate <=> Sphingosine 1-phosphate + 1-O-[2-(Acetylamino)-2-deoxy-alpha-D-glucopyranosyl]-D-myo-Inositol

82384. R84240
   D-Glucosamine + 1-O-(2-Acetamido-2-deoxy-alpha-D-glucopyranosyl)-1D-myo-inositol 3-phosphate <=> D-Glucosamine 6-phosphate + 1-O-[2-(Acetylamino)-2-deoxy-alpha-D-glucopyranosyl]-D-myo-Inositol

82385. R84434
   Deoxyguanosine + 1-O-(2-Acetamido-2-deoxy-alpha-D-glucopyranosyl)-1D-myo-inositol 3-phosphate <=> dGMP + 1-O-[2-(Acetylamino)-2-deoxy-alpha-D-glucopyranosyl]-D-myo-Inositol

82386. R84638
   Phosphatidylglycerol + 1-O-(2-Acetamido-2-deoxy-alpha-D-glucopyranosyl)-1D-myo-inositol 3-phosphate <=> Phosphatidylglycerophosphate + 1-O-[2-(Acetylamino)-2-deoxy-alpha-D-glucopyranosyl]-D-myo-Inositol

82387. R84687
   Phosphatidylglycerol + N-Acetyl-D-glucosaminylphosphatidylinositol <=> Cardiolipin + 1-O-[2-(Acetylamino)-2-deoxy-alpha-D-glucopyranosyl]-D-myo-Inositol

82388. R84948
   all-trans-Undecaprenyl phosphate + 1-O-(2-Acetamido-2-deoxy-alpha-D-glucopyranosyl)-1D-myo-inositol 3-phosphate <=> di-trans,poly-cis-Undecaprenyl diphosphate + 1-O-[2-(Acetylamino)-2-deoxy-alpha-D-glucopyranosyl]-D-myo-Inositol

82389. R85905
   dAMP + 1-O-(2-Acetamido-2-deoxy-alpha-D-glucopyranosyl)-1D-myo-inositol 3-phosphate <=> dADP + 1-O-[2-(Acetylamino)-2-deoxy-alpha-D-glucopyranosyl]-D-myo-Inositol

82390. R86161
   dGDP + 1-O-(2-Acetamido-2-deoxy-alpha-D-glucopyranosyl)-1D-myo-inositol 3-phosphate <=> dGTP + 1-O-[2-(Acetylamino)-2-deoxy-alpha-D-glucopyranosyl]-D-myo-Inositol

82391. R86448
   dGMP + 1-O-(2-Acetamido-2-deoxy-alpha-D-glucopyranosyl)-1D-myo-inositol 3-phosphate <=> dGDP + 1-O-[2-(Acetylamino)-2-deoxy-alpha-D-glucopyranosyl]-D-myo-Inositol

82392. R86701
   dTDP + 1-O-(2-Acetamido-2-deoxy-alpha-D-glucopyranosyl)-1D-myo-inositol 3-phosphate <=> dTTP + 1-O-[2-(Acetylamino)-2-deoxy-alpha-D-glucopyranosyl]-D-myo-Inositol

82393. R86986
   dTMP + 1-O-(2-Acetamido-2-deoxy-alpha-D-glucopyranosyl)-1D-myo-inositol 3-phosphate <=> dTDP + 1-O-[2-(Acetylamino)-2-deoxy-alpha-D-glucopyranosyl]-D-myo-Inositol

82394. R87380
   dUMP + 1-O-(2-Acetamido-2-deoxy-alpha-D-glucopyranosyl)-1D-myo-inositol 3-phosphate <=> dUDP + 1-O-[2-(Acetylamino)-2-deoxy-alpha-D-glucopyranosyl]-D-myo-Inositol

82395. R84836
   6-Phospho-D-gluconate + dUMP <=> D-Gluconic acid + dUDP

82396. R84857
   6-Phospho-D-gluconate + dUDP <=> D-Gluconic acid + dUTP

82397. R82316
   D-Gluconic acid + N-Acetylmuramic acid 6-phosphate <=> 6-Phospho-D-gluconate + N-Acetylmuramate

82398. R80968
   Thymidine + N-Acetylmuramic acid 6-phosphate <=> dTMP + N-Acetylmuramate

82399. R81314
   dCMP + N-Acetylmuramate <=> Deoxycytidine + N-Acetylmuramic acid 6-phosphate

82400. R81391
   dCMP + N-Acetylmuramic acid 6-phosphate <=> dCDP + N-Acetylmuramate

82401. R81621
   L-Sorbose + N-Acetylmuramic acid 6-phosphate <=> N-Acetylmuramate + Fructose 1-phosphate(pyranose)

82402. R82609
   L-Homoserine + N-Acetylmuramic acid 6-phosphate <=> O-Phospho-L-homoserine + N-Acetylmuramate

82403. R82808
   N-Acetylneuraminate + N-Acetylmuramic acid 6-phosphate <=> N-Acetylmuramate + N-Acetylneuraminate 9-phosphate

82404. R83221
   D-Ribulose + N-Acetylmuramic acid 6-phosphate <=> N-Acetylmuramate + L-Xylulose 1-phosphate

82405. R83442
   Pyridoxine + N-Acetylmuramic acid 6-phosphate <=> Pyridoxine phosphate + N-Acetylmuramate

82406. R83878
   Sphingosine + N-Acetylmuramic acid 6-phosphate <=> N-Acetylmuramate + Sphingosine 1-phosphate

82407. R84233
   D-Glucosamine + N-Acetylmuramic acid 6-phosphate <=> D-Glucosamine 6-phosphate + N-Acetylmuramate

82408. R84426
   Deoxyguanosine + N-Acetylmuramic acid 6-phosphate <=> dGMP + N-Acetylmuramate

82409. R84631
   Phosphatidylglycerol + N-Acetylmuramic acid 6-phosphate <=> N-Acetylmuramate + Phosphatidylglycerophosphate

82410. R84933
   all-trans-Undecaprenyl phosphate + N-Acetylmuramic acid 6-phosphate <=> N-Acetylmuramate + di-trans,poly-cis-Undecaprenyl diphosphate

82411. R85309
   5'-Phosphooligonucleotide + N-Acetylmuramate <=> 5'-Phospho-DNA + N-Acetylmuramic acid 6-phosphate

82412. R85566
   D-Fructose 1,6-bisphosphate + N-Acetylmuramate <=> D-Fructose 1-phosphate + N-Acetylmuramic acid 6-phosphate

82413. R85820
   dAMP + N-Acetylmuramate <=> Deoxyadenosine + N-Acetylmuramic acid 6-phosphate

82414. R85897
   dAMP + N-Acetylmuramic acid 6-phosphate <=> dADP + N-Acetylmuramate

82415. R80591
   dADP + 2-Hydroxy-dAMP <=> Deoxyadenosine + 2-Hydroxy-dATP

82416. R86115
   dGDP + 2-Hydroxy-dAMP <=> Deoxyguanosine + 2-Hydroxy-dATP

82417. R86656
   dTDP + 2-Hydroxy-dAMP <=> Thymidine + 2-Hydroxy-dATP

82418. R90195
   NDP + 2-Hydroxy-dAMP <=> Nucleoside + 2-Hydroxy-dATP

82419. R93996
   Dolichyl diphosphate + 2-Hydroxy-dAMP <=> Dolichol + 2-Hydroxy-dATP

82420. R96081
   dCDP + 2-Hydroxy-dAMP <=> Deoxycytidine + 2-Hydroxy-dATP

82421. R99661
   D-Ribose 5-diphosphate + 2-Hydroxy-dAMP <=> D-Ribose + 2-Hydroxy-dATP

82422. R87411
   dUMP + D-Ribose 5-diphosphate <=> D-Ribose + dUTP

82423. R87831
   Thiamine + alpha-D-Ribose 1-phosphate <=> D-Ribose + Thiamin monophosphate

82424. R87843
   Thiamine + D-Ribose 5-diphosphate <=> Thiamin diphosphate + D-Ribose

82425. R87922
   Thiamine + Ribose triphosphate <=> D-Ribose + Thiamin triphosphate

82426. R88056
   Xylitol + alpha-D-Ribose 1-phosphate <=> D-Ribose + D-Ribitol 5-phosphate

82427. R88228
   Dolichol + alpha-D-Ribose 1-phosphate <=> Dolichyl phosphate + D-Ribose

82428. R73407
   Dolichyl phosphate + N-Acetyl-D-glucosaminyl-1,6-beta-D-galactosyl-1,4-N-acetyl-beta-D-glucosaminyl-1,3-beta-D-galactosyl-1,4-beta-D-glucosylceramide <=> Dolichyl N-acetyl-alpha-D-glucosaminyl phosphate + beta-D-Galactosyl-(1->4)-N-acetyl-beta-D-glucosaminyl-(1->3)-beta-D-galactosyl-(1->4)-beta-D-glucosyl-(1<->1)-ceramide

82429. R73409
   Dolichyl phosphate + 6-(2,6-Bis[N-acetyl-beta-D-glucosaminyl]-alpha-D-mannosyl)-beta-D-mannosyl-R <=> Dolichyl N-acetyl-alpha-D-glucosaminyl phosphate + 6-(2-[N-Acetyl-beta-D-glucosaminyl]-alpha-D-mannosyl)-beta-D-mannosyl-R

82430. R73443
   Dolichyl phosphate + Globotetraosylceramide <=> Dolichyl N-acetyl-alpha-D-glucosaminyl phosphate + alpha-D-Galactosyl-(1->4)-beta-D-galactosyl-(1->4)-beta-D-glucosyl-(1<->1)-ceramide

82431. R88308
   Dolichol + Glycoprotein N-acetyl-D-glucosaminyl-phospho-D-mannose <=> beta-D-Galactoside + Dolichyl N-acetyl-alpha-D-glucosaminyl phosphate

82432. R127981
   H2O + Dolichyl N-acetyl-alpha-D-glucosaminyl phosphate <=> Dolichol + N-Acetyl-D-glucosamine 1-phosphate

82433. R76233
   GMP + N-Acetyl-D-glucosamine 1,6-bisphosphate <=> GDP + N-Acetyl-D-glucosamine 1-phosphate

82434. R76284
   GMP + N-Acetyl-D-glucosamine 1-phosphate <=> GDP + N-Acetyl-D-glucosamine

82435. R75824
   N-Acetyl-D-glucosamine + Oleandomycin 2'-O-phosphate <=> N-Acetyl-D-glucosamine 6-phosphate + Oleandomycin

82436. R76277
   GMP + Oleandomycin 2'-O-phosphate <=> GDP + Oleandomycin

82437. R76517
   Glycolate + Oleandomycin 2'-O-phosphate <=> 2-Phosphoglycolate + Oleandomycin

82438. R76877
   Diacylglycerol + Oleandomycin 2'-O-phosphate <=> Phosphatidate + Oleandomycin

82439. R77188
   Hydroxypyruvate + Oleandomycin 2'-O-phosphate <=> Oleandomycin + 3-Phosphonooxypyruvate

82440. R77632
   5'-Phosphomononucleotide + Oleandomycin 2'-O-phosphate <=> NDP + Oleandomycin

82441. R78683
   Cellobiose + Oleandomycin 2'-O-phosphate <=> Oleandomycin + Maltose 6'-phosphate

82442. R79088
   Ethanolamine + Oleandomycin 2'-O-phosphate <=> Ethanolamine phosphate + Oleandomycin

82443. R79427
   N-Acylsphingosine + Oleandomycin 2'-O-phosphate <=> Oleandomycin + Ceramide 1-phosphate

82444. R80919
   Adenosine + Oleandomycin 2'-O-phosphate <=> AMP + Oleandomycin

82445. R81120
   Thymidine + Oleandomycin 2'-O-phosphate <=> dTMP + Oleandomycin

82446. R81542
   dCMP + Oleandomycin 2'-O-phosphate <=> dCDP + Oleandomycin

82447. R81757
   L-Sorbose + Oleandomycin 2'-O-phosphate <=> Oleandomycin + Fructose 1-phosphate(pyranose)

82448. R81968
   Pyridoxal + Oleandomycin 2'-O-phosphate <=> Pyridoxal phosphate + Oleandomycin

82449. R82277
   Riboflavin + Oleandomycin 2'-O-phosphate <=> FMN + Oleandomycin

82450. R82437
   D-Gluconic acid + Oleandomycin 2'-O-phosphate <=> 6-Phospho-D-gluconate + Oleandomycin

82451. R82570
   D-Glycerate + Oleandomycin 2'-O-phosphate <=> 3-Phospho-D-glycerate + Oleandomycin

82452. R82730
   L-Homoserine + Oleandomycin 2'-O-phosphate <=> O-Phospho-L-homoserine + Oleandomycin

82453. R82928
   N-Acetylneuraminate + Oleandomycin 2'-O-phosphate <=> Oleandomycin + N-Acetylneuraminate 9-phosphate

82454. R83070
   Inosine + Oleandomycin 2'-O-phosphate <=> IMP + Oleandomycin

82455. R83029
   Inosine + 1D-myo-Inositol 1,3,4,5,6-pentakisphosphate <=> IMP + 1D-myo-Inositol 1,3,4,6-tetrakisphosphate

82456. R83030
   Inosine + 1D-myo-Inositol 1,3,4,5,6-pentakisphosphate <=> IMP + 1D-myo-Inositol 3,4,5,6-tetrakisphosphate

82457. R83031
   Inosine + Myosin heavy-chain phosphate <=> IMP + Myosin heavy chain

82458. R83032
   Inosine + 1D-myo-Inositol 3,4,5,6-tetrakisphosphate <=> IMP + 1D-myo-Inositol 1,3,4-trisphosphate

82459. R81049
   Thymidine + 1D-myo-Inositol 3,4,5,6-tetrakisphosphate <=> dTMP + 1D-myo-Inositol 1,3,4-trisphosphate

82460. R81140
   Thymidine + 1D-myo-Inositol 1,3,4,6-tetrakisphosphate <=> dTMP + 1D-myo-Inositol 1,3,4-trisphosphate

82461. R81472
   dCMP + 1D-myo-Inositol 3,4,5,6-tetrakisphosphate <=> dCDP + 1D-myo-Inositol 1,3,4-trisphosphate

82462. R81486
   dCMP + 1D-myo-Inositol 1,3,4,5-tetrakisphosphate <=> dCDP + 1D-myo-Inositol 1,3,4-trisphosphate

82463. R81562
   dCMP + 1D-myo-Inositol 1,3,4,6-tetrakisphosphate <=> dCDP + 1D-myo-Inositol 1,3,4-trisphosphate

82464. R81690
   L-Sorbose + 1D-myo-Inositol 3,4,5,6-tetrakisphosphate <=> 1D-myo-Inositol 1,3,4-trisphosphate + Fructose 1-phosphate(pyranose)

82465. R81704
   L-Sorbose + 1D-myo-Inositol 1,3,4,5-tetrakisphosphate <=> 1D-myo-Inositol 1,3,4-trisphosphate + Fructose 1-phosphate(pyranose)

82466. R81775
   L-Sorbose + 1D-myo-Inositol 1,3,4,6-tetrakisphosphate <=> 1D-myo-Inositol 1,3,4-trisphosphate + Fructose 1-phosphate(pyranose)

82467. R81901
   Pyridoxal + 1D-myo-Inositol 3,4,5,6-tetrakisphosphate <=> Pyridoxal phosphate + 1D-myo-Inositol 1,3,4-trisphosphate

82468. R81915
   Pyridoxal + 1D-myo-Inositol 1,3,4,5-tetrakisphosphate <=> Pyridoxal phosphate + 1D-myo-Inositol 1,3,4-trisphosphate

82469. R81986
   Pyridoxal + 1D-myo-Inositol 1,3,4,6-tetrakisphosphate <=> Pyridoxal phosphate + 1D-myo-Inositol 1,3,4-trisphosphate

82470. R82241
   Riboflavin + 1D-myo-Inositol 3,4,5,6-tetrakisphosphate <=> FMN + 1D-myo-Inositol 1,3,4-trisphosphate

82471. R82247
   Riboflavin + 1D-myo-Inositol 1,3,4,5-tetrakisphosphate <=> FMN + 1D-myo-Inositol 1,3,4-trisphosphate

82472. R82249
   Riboflavin + 1D-myo-Inositol 1,3,4-trisphosphate <=> FMN + D-myo-Inositol 1,3-bisphosphate

82473. R82393
   D-Gluconic acid + 1D-myo-Inositol 1,3,4-trisphosphate <=> 6-Phospho-D-gluconate + D-myo-Inositol 1,3-bisphosphate

82474. R82540
   D-Glycerate + 1D-myo-Inositol 1,3,4-trisphosphate <=> 3-Phospho-D-glycerate + D-myo-Inositol 1,3-bisphosphate

82475. R79671
   3-Phospho-D-glycerate + Dihydrostreptomycin <=> D-Glycerate + Dihydrostreptomycin 3'alpha-phosphate

82476. R79673
   3-Phospho-D-glycerate + Deoxyadenosine <=> D-Glycerate + dAMP

82477. R79674
   3-Phospho-D-glycerate + Adenosine 2'-phosphate <=> D-Glycerate + Adenosine 2',5'-bisphosphate

82478. R79675
   3-Phospho-D-glycerate + Phytic acid <=> D-Glycerate + 1-Diphosinositol pentakisphosphate

82479. R79676
   3-Phospho-D-glycerate + 1-Acylglycerol <=> D-Glycerate + 1-Acyl-sn-glycerol 3-phosphate

82480. R79677
   3-Phospho-D-glycerate + D-Hamamelose <=> D-Glycerate + D-Hamamelose 2(1)-phosphate

82481. R79678
   3-Phospho-D-glycerate + Xanthosine 5'-phosphate <=> D-Glycerate + XDP

82482. R77352
   5'-Phosphomononucleotide + Xanthosine 5'-phosphate <=> Nucleoside + XDP

82483. R77911
   3'-Phosphooligonucleotide + Xanthosine 5'-phosphate <=> RNA + XDP

82484. R80052
   D-Ribulose 5-phosphate + XDP <=> XTP + Ribulose

82485. R80015
   D-Ribulose 5-phosphate + Pyridoxamine <=> Pyridoxamine phosphate + Ribulose

82486. R80016
   D-Ribulose 5-phosphate + Sphingosine <=> Ribulose + Sphingosine 1-phosphate

82487. R80022
   D-Ribulose 5-phosphate + Propane-1,2-diol <=> Propane-1,2-diol 1-phosphate + Ribulose

82488. R77784
   3'-Phosphooligonucleotide + Propane-1,2-diol <=> RNA + Propane-1,2-diol 1-phosphate

82489. R81229
   dCMP + Propane-1,2-diol <=> Deoxycytidine + Propane-1,2-diol 1-phosphate

82490. R84841
   6-Phospho-D-gluconate + Propane-1,2-diol <=> D-Gluconic acid + Propane-1,2-diol 1-phosphate

82491. R82317
   D-Gluconic acid + 2-O-(6-Phospho-alpha-mannosyl)-D-glycerate <=> 6-Phospho-D-gluconate + 2(alpha-D-Mannosyl)-D-glycerate

82492. R82321
   D-Gluconic acid + 4-O-Phospho-alpha-Kdo-(2->6)-lipid IVA <=> 6-Phospho-D-gluconate + 3-Deoxy-D-manno-octulosonyl-lipid IV(A)

82493. R82324
   D-Gluconic acid + 3-Dehydro-D-glucose 6-phosphate <=> 6-Phospho-D-gluconate + 3-Keto-beta-D-galactose

82494. R82325
   D-Gluconic acid + Phospho-anandamide <=> 6-Phospho-D-gluconate + Anandamide

82495. R82326
   D-Gluconic acid + alpha-Maltose 1-phosphate <=> Cellobiose + 6-Phospho-D-gluconate

82496. R78326
   Cellobiose + Raffinose <=> D-Glucose + Lychnose

82497. R78327
   2 Cellobiose <=> D-Glucose + Galactomannan

82498. R78328
   2 Cellobiose <=> D-Glucose + Panose

82499. R78331
   Cellobiose + Mannitol <=> D-Glucose + Melibiitol

82500. R78335
   Cellobiose + Prunasin <=> D-Glucose + Amygdalin

82501. R78339
   Cellobiose + Linamarin <=> D-Glucose + Linustatin

82502. R78341
   Cellobiose + 2-Acylglycerol <=> D-Glucose + 2-Acyl-3-O-(beta-D-galactosyl)-sn-glycerol

82503. R78343
   Cellobiose + 1,2-Diacyl-3-beta-D-galactosyl-sn-glycerol <=> D-Glucose + Digalactosyl-diacylglycerol

82504. R78344
   Cellobiose + 2-(2-Hydroxyacyl)sphingosine <=> D-Glucose + 1-(beta-D-Galactosyl)-2-(2-hydroxyacyl)sphingosine

82505. R78345
   Cellobiose + 6F-alpha-D-Galactosylsucrose <=> D-Glucose + Sesamose

82506. R78347
   Cellobiose + N-Acetyl-beta-D-glucosaminyl-1,2-alpha-D-mannosyl-1,3-(R1)-beta-D-mannosyl-R2 <=> D-Glucose + alpha-D-Mannosyl-1,6-(N-acetyl-beta-D-glucosaminyl-1,2-alpha-D-mannosyl-1,3)-beta-D-mannosyl-R

82507. R78348
   Cellobiose + Verbascose <=> D-Glucose + alpha-Galactosyl-(1-6)-alpha-galactosyl-(1-6)-alpha-galactosyl-(1-6)-alpha-galactosyl-(1-6)-alpha-glucosyl-(1-2)-beta-fructose

82508. R78349
   Cellobiose + 4-Hydroxyphenylethanol <=> D-Glucose + Salidroside

82509. R78350
   Cellobiose + Sarsasapogenin 3-O-4G-rhamnosylsophoroside <=> D-Glucose + Parillin

82510. R78351
   Cellobiose + Melezitose <=> D-Glucose + Isolychnose

82511. R78202
   Glycogen + Melezitose <=> Panose + Isolychnose

82512. R78203
   Glycogen + Melezitose <=> Polysaccharide + Isolychnose

82513. R78703
   Cellobiose + Isolychnose <=> Raffinose + Galactomannan

82514. R70642
   Sucrose + 8-Epiiridodial glucoside <=> Raffinose + cis-trans-Nepetalactol

82515. R75867
   N-Acetyl-D-glucosamine + Verbascose <=> Raffinose + alpha-D-Galactosyl-N-acetyllactosamine

82516. R75878
   N-Acetyl-D-glucosamine + Thevetin B <=> alpha-D-Galactosyl-N-acetyllactosamine + Neriifolin

82517. R75888
   N-Acetyl-D-glucosamine + Cerberoside <=> alpha-D-Galactosyl-N-acetyllactosamine + Neriifolin

82518. R128847
   H2O + alpha-D-Galactosyl-N-acetyllactosamine <=> N-Acetyl-D-glucosamine + Isomaltose

82519. R75828
   N-Acetyl-D-glucosamine + Adenosine 2',5'-bisphosphate <=> AMP + N-Acetyl-D-glucosamine 6-phosphate

82520. R75829
   N-Acetyl-D-glucosamine + Adenosine 2',5'-bisphosphate <=> N-Acetyl-D-glucosamine 6-phosphate + Adenosine 2'-phosphate

82521. R75830
   N-Acetyl-D-glucosamine + 5-Fluorodeoxyuridine monophosphate <=> N-Acetyl-D-glucosamine 6-phosphate + 5-Fluorodeoxyuridine

82522. R75833
   N-Acetyl-D-glucosamine + 1-Alkyl-sn-glycero-3-phosphate <=> N-Acetyl-D-glucosamine 6-phosphate + 1-Alkyl-sn-glycerol

82523. R76021
   GMP + 1-Alkyl-sn-glycerol <=> Guanosine + 1-Alkyl-sn-glycero-3-phosphate

82524. R76286
   GMP + 1-Alkyl-sn-glycero-3-phosphate <=> GDP + 1-Alkyl-sn-glycerol

82525. R76526
   Glycolate + 1-Alkyl-sn-glycero-3-phosphate <=> 2-Phosphoglycolate + 1-Alkyl-sn-glycerol

82526. R76891
   Diacylglycerol + 1-Alkyl-sn-glycero-3-phosphate <=> Phosphatidate + 1-Alkyl-sn-glycerol

82527. R76909
   Diacylglycerol + 1-Alkyl-sn-glycero-3-phosphoethanolamine <=> Phosphatidylethanolamine + 1-Alkyl-sn-glycerol

82528. R76951
   Diacylglycerol + 1-Organyl-2-lyso-sn-glycero-3-phospholipid <=> Phospholipid + 1-Alkyl-sn-glycerol

82529. R77197
   Hydroxypyruvate + 1-Alkyl-sn-glycero-3-phosphate <=> 1-Alkyl-sn-glycerol + 3-Phosphonooxypyruvate

82530. R77374
   5'-Phosphomononucleotide + 1-Alkyl-sn-glycerol <=> Nucleoside + 1-Alkyl-sn-glycero-3-phosphate

82531. R77641
   5'-Phosphomononucleotide + 1-Alkyl-sn-glycero-3-phosphate <=> NDP + 1-Alkyl-sn-glycerol

82532. R77956
   3'-Phosphooligonucleotide + 1-Alkyl-sn-glycerol <=> RNA + 1-Alkyl-sn-glycero-3-phosphate

82533. R78700
   Cellobiose + 1-Alkyl-sn-glycero-3-phosphate <=> 1-Alkyl-sn-glycerol + Maltose 6'-phosphate

82534. R79101
   Ethanolamine + 1-Alkyl-sn-glycero-3-phosphate <=> Ethanolamine phosphate + 1-Alkyl-sn-glycerol

82535. R79319
   N-Acylsphingosine + 1-Organyl-2-lyso-sn-glycero-3-phosphocholine <=> Sphingomyelin + 1-Alkyl-sn-glycerol

82536. R79440
   N-Acylsphingosine + 1-Alkyl-sn-glycero-3-phosphate <=> 1-Alkyl-sn-glycerol + Ceramide 1-phosphate

82537. R79456
   N-Acylsphingosine + 1-Alkyl-sn-glycero-3-phosphoethanolamine <=> 1-Alkyl-sn-glycerol + Ceramide phosphoethanolamine